Pathway: Nicotinate and nicotinamide metabolism - Wolbachia endosymbiont of Onchocerca ochengi
KEGG pathway woo00760
Organism: Wolbachia endosymbiont of Onchocerca ochengi (Prokaryotes > Bacteria > Alphaproteobacteria > Wolbachia)
The steps and any description are KEGG's general ones. This genome's genes are matched to them by orthology.
Class: Metabolism > Metabolism of cofactors and vitamins

Reactions
- Nicotinate D-ribonucleotide => Nicotinate D-ribonucleoside. Nicotinate D-ribonucleotide + H2O <=> Nicotinate D-ribonucleoside + Orthophosphate (R03346, EC 3.1.3.5). Catalysed by 5'/3'-nucleotidase: wOo_06930.
- NAD+ => NADP+. ATP + NAD+ <=> ADP + NADP+ (R00104, EC 2.7.1.23). Catalysed by NAD+ kinase: wOo_04090.
- Nicotinamide D-ribonucleotide => Nicotinamide-beta-riboside. Nicotinamide D-ribonucleotide + H2O <=> Nicotinamide-beta-riboside + Orthophosphate (R02323, EC 3.1.3.5). Catalysed by 5'/3'-nucleotidase: wOo_06930.
